One subsystem of BiGG (Jingyi-Cai/OptME), a genome-scale metabolic model of an organism or community that the file does not name: 13 reactions.
The model file names no subsystems; reactions are grouped by the subsystem or pathway that their identifiers have in BiGG, VMH, KEGG or MetaCyc, so a group may be only a fragment of its pathway.

- H2O + Oxaloacetate + Propanoyl-CoA → 2-Methylcitrate + CoA + H+ in the mitochondrion. 2 methylcitrate synthase (EC 2.3.3.5), no gene assigned.
- 2-Methylcitrate → Pyruvate + Succinate in the mitochondrion. MCITLm (EC 4.1.3.30), no gene assigned.
- Methylisocitrate ⇌ Pyruvate + Succinate in the mitochondrion. Methylisocitrate lyase (EC 4.1.3.30), no gene assigned.
- 2-Methylcitrate ⇌ Methylisocitrate in the mitochondrion. Aconitase  mitochondrial, no gene assigned.
- Isocitrate → Glyoxylate + Succinate in the cytosol. Isocitrate lyase (EC 4.1.3.1), no gene assigned.
- Acetyl-CoA + Glyoxylate + H2O → CoA + H+ + L-Malate in the cytosol. Malate synthase (EC 2.3.3.9), no gene assigned.
- L-Malate + NAD+ → CO2 + NADH + Pyruvate in the cytosol. Malic enzyme (NAD) (EC 1.1.1.38, 1.1.1.39), no gene assigned.
- L-Malate + NADP+ → CO2 + NADPH + Pyruvate in the cytosol. Malic enzyme (NADP) (EC 1.1.1.40), no gene assigned.
- H2O + Diphosphate → H+ + 2 Phosphate in the cytosol. Inorganic diphosphatase (EC 3.6.1.1), no gene assigned.
- H2O + Inorganic triphosphate → H+ + Phosphate + Diphosphate in the cytosol. Inorganic triphosphatase (EC 3.6.1.25), no gene assigned.
- Acetyl-CoA + Glyoxylate + H2O → CoA + H+ + L-Malate in the peroxisome. Malate synthase (EC 2.3.3.9), no gene assigned.
- CO2 + H2O + Phosphoenolpyruvate → H+ + Oxaloacetate + Phosphate in the cytosol. Phosphoenolpyruvate carboxylase (EC 4.1.1.31), no gene assigned.
- ATP + Oxaloacetate → ADP + CO2 + Phosphoenolpyruvate in the cytosol. Phosphoenolpyruvate carboxykinase (EC 4.1.1.49), no gene assigned.

Subsystem: Anaplerotic Reactions